KBase model GCF_000014045.1: Folate biosynthesis
Organism: Roseobacter denitrificans OCh 114
13 reactions and 9 genes.
The model file names no subsystems; reactions are grouped by the subsystem or pathway that their identifiers have in BiGG, VMH, KEGG or MetaCyc, so a group may be only a fragment of its pathway.

reaction | equation | compartment | EC | gene rule | PMID
chorismate:L-glutamine aminotransferase | L-Glutamine + Chorismate ⇌ L-Glutamate + ADC | cytosol | 2.6.1.85 | RD1_RS14730 or RD1_RS14730 or RD1_RS16810 | -
7,8-dihydropteroate:L-glutamate ligase (ADP-forming) | ATP + L-Glutamate + Dihydropteroate → ADP + Phosphate + H+ + Dihydrofolate | cytosol | 6.3.2.12, 6.3.2.17 | RD1_RS01530 | -
Tetrahydrofolate:L-glutamate gamma-ligase (ADP-forming) | ATP + L-Glutamate + Tetrahydrofolate → ADP + Phosphate + H+ + THF-L-glutamate | cytosol | 6.3.2.17 | RD1_RS01530 | -
4-amino-4-deoxychorismate pyruvate-lyase | ADC → Pyruvate + H+ + ABEE | cytosol | 4.1.3.38 | - | -
2-amino-4-hydroxy-6-hydroxymethyl-7,8-dihydropteridine-diphosphate:4-aminobenzoate 2-amino-4-hydroxydihydropteridine-6-methenyltransferase | ABEE + 2-Amino-4-hydroxy-6-hydroxymethyl-7-8-dihydropteridinediphosphate → PPi + H+ + Dihydropteroate | cytosol | 2.5.1.15 | RD1_RS09020 | -
2-amino-4-hydroxy-6-hydroxymethyl-7,8-dihydropteridine:4-aminobenzoate 2-amino-4-hydroxydihydropteridine-6-methenyltransferase | ABEE + 6-hydroxymethyl dihydropterin ⇌ H2O + Dihydropteroate | cytosol | 2.5.1.15 | RD1_RS09020 | -
GTP 8,9-hydrolase | H2O + GTP → Formamidopyrimidine nucleoside triphosphate | cytosol | 3.5.4.16 | RD1_RS08970 | -
formamidopyrimidine nucleoside triphosphate amidohydrolase | H2O + Formamidopyrimidine nucleoside triphosphate ⇌ Formate + H+ + 2,5-Diaminopyrimidine nucleoside triphosphate | cytosol | 3.5.4.16 | RD1_RS08970 | -
2,5-Diaminopyrimidine nucleoside triphosphate mutase | 2,5-Diaminopyrimidine nucleoside triphosphate ⇌ 2,5-Diamino-6-(5'-triphosphoryl-3',4'-trihydroxy-2'-oxopentyl)- amino-4-oxopyrimidine | cytosol | 3.5.4.16 | RD1_RS08970 | -
2-Amino-4-hydroxy-6-(erythro-1,2,3-trihydroxypropyl) dihydropteridine triphosphate hydrolase | 2,5-Diamino-6-(5'-triphosphoryl-3',4'-trihydroxy-2'-oxopentyl)- amino-4-oxopyrimidine → H2O + 7,8-Dihydroneopterin 3'-triphosphate | cytosol | 3.5.4.16 | RD1_RS08970 | -
2-Amino-4-hydroxy-6-(erythro-1,2,3-trihydroxypropyl) dihydropteridine triphosphate phosphohydrolase (alkaline optimum) | 3 H2O + 7,8-Dihydroneopterin 3'-triphosphate → 3 Phosphate + 3 H+ + Dihydroneopterin | cytosol | 3.1.3.1 | RD1_RS19735 and RD1_RS20565 | -
2-amino-4-hydroxy-6-(D-erythro-1,2,3-trihydroxypropyl)-7,8-dihydropteridine glycolaldehyde-lyase | Dihydroneopterin ⇌ Glycolaldehyde + 6-hydroxymethyl dihydropterin | cytosol | 4.1.2.25 | RD1_RS09015 | -
ATP:2-amino-4-hydroxy-6-hydroxymethyl-7,8-dihydropteridine 6'-pyrophosphotransferase | ATP + 6-hydroxymethyl dihydropterin ⇌ AMP + H+ + 2-Amino-4-hydroxy-6-hydroxymethyl-7-8-dihydropteridinediphosphate | cytosol | 2.7.6.3 | RD1_RS06270 | -